Fatty acid synthesis in Streptococcus pneumoniae GA58581
Subsystem of AGORA2 Streptococcus pneumoniae GA58581, a genome-scale metabolic model of Streptococcus pneumoniae GA58581, version 2.01. It holds 92 reactions and 3 genes.

1. 10-methyl-undecanoyl-ACPmalonyl-[acyl-carrier-protein] C-acyltransferase (decarboxylating), EC 2.3.1.41
   10-methyl-undecanoyl-ACP + H+ + Malonyl-[acyl-carrier protein] → 12-methyl-3-oxo-tridecanoyl-ACP + acyl carrier protein + CO2  (cytosol)
   Genes: CN59_RS05080 and CN59_RS05105
   MetaNetX MNXR47572

2. 12-methyl-3-oxo-tridecanoyl-ACPNADP+ oxidoreductase, EC 1.1.1.100
   12-methyl-3-oxo-tridecanoyl-ACP + H+ + NADPH ⇌ 12-methyl-3-hydroxy-tridecanoyl-ACP + NADP+  (cytosol)
   Genes: CN59_RS05100
   MetaNetX MNXR27700

3. 12-methyl-tridecanoyl-ACPmalonyl-[acyl-carrier-protein] C-acyltransferase (decarboxylating), EC 2.3.1.41
   12-methyl-tridecanoyl-ACP + H+ + Malonyl-[acyl-carrier protein] → 14-methyl-3-oxo-pentadecanoyl-ACP + acyl carrier protein + CO2  (cytosol)
   Genes: CN59_RS05105 and CN59_RS05080
   MetaNetX MNXR47573

4. 14-methyl-3-oxo-pentadecanoyl-ACPNADP+ oxidoreductase, EC 1.1.1.100
   14-methyl-3-oxo-pentadecanoyl-ACP + H+ + NADPH ⇌ 14-methyl-3-hydroxy-pentadecanoyl-ACP + NADP+  (cytosol)
   Genes: CN59_RS05100
   MetaNetX MNXR27704

5. 2-methylpropionyl-ACPmalonyl-[acyl-carrier-protein] C-acyltransferase (decarboxylating), EC 2.3.1.41
   2-methylpropionyl-ACP,isobutyryl-ACP + H+ + Malonyl-[acyl-carrier protein] → 4-methyl-3-oxo-pentanoyl-ACP + acyl carrier protein + CO2  (cytosol)
   Genes: CN59_RS05105 and CN59_RS05080
   MetaNetX MNXR47568

6. 4-methyl-3-oxo-pentanoyl-ACPNADP+ oxidoreductase, EC 1.1.1.100
   4-methyl-3-oxo-pentanoyl-ACP + H+ + NADPH ⇌ 4-methyl-3-hydroxy-pentanoyl-ACP + NADP+  (cytosol)
   Genes: CN59_RS05100
   MetaNetX MNXR27684

7. 3-methylbutanoyl-ACPmalonyl-[acyl-carrier-protein] C-acyltransferase (decarboxylating), EC 2.3.1.41
   3-methylbutanoyl-ACP,isovaleryl-ACP + H+ + Malonyl-[acyl-carrier protein] → 5-methyl-3-oxo-hexanoyl-ACP + acyl carrier protein + CO2  (cytosol)
   Genes: CN59_RS05080 and CN59_RS05105
   MetaNetX MNXR47561

8. 5-methyl-3-oxo-hexanoyl-ACPNADP+ oxidoreductase, EC 1.1.1.100
   5-methyl-3-oxo-hexanoyl-ACP + H+ + NADPH ⇌ 5-methyl-3-hydroxy-hexanoyl-ACP + NADP+  (cytosol)
   Genes: CN59_RS05100
   MetaNetX MNXR27659

9. 5-methyl-3-hydroxy-hexanoyl-ACP hydro-lyase, EC 4.2.1.59
   5-methyl-3-hydroxy-hexanoyl-ACP → 5-methyl-trans-hex-2-enoyl-ACP + H2O  (cytosol)
   MetaNetX MNXR27660

10. 5mthex2eACP[c][e]:nad[c]P+ oxidoreductase (A-specific), EC 1.3.1.10
   5-methyl-trans-hex-2-enoyl-ACP + H+ + NADPH → 5-methyl-hexanoyl-ACP + NADP+  (cytosol)
   MetaNetX MNXR27661

11. 5-methyl-hexanoyl-ACPmalonyl-[acyl-carrier-protein] C-acyltransferase (decarboxylating), EC 2.3.1.41
   5-methyl-hexanoyl-ACP + H+ + Malonyl-[acyl-carrier protein] → 7-methyl-3-oxo-octanoyl-ACP + acyl carrier protein + CO2  (cytosol)
   Genes: CN59_RS05080 and CN59_RS05105
   MetaNetX MNXR47562

12. 7-methyl-3-oxo-octanoyl-ACPNADP+ oxidoreductase, EC 1.1.1.100
   7-methyl-3-oxo-octanoyl-ACP + H+ + NADPH ⇌ 7-methyl-3-hydroxy-octanoyl-ACP + NADP+  (cytosol)
   Genes: CN59_RS05100
   MetaNetX MNXR27663

13. 7-methyl-3-hydroxy-octanoyl-ACP hydro-lyase, EC 4.2.1.59
   7-methyl-3-hydroxy-octanoyl-ACP → 7-methyl-trans-oct-2-enoyl-ACP + H2O  (cytosol)
   MetaNetX MNXR27664

14. 7mtoct2eACP[c][e]:nad[c]P+ oxidoreductase (A-specific), EC 1.3.1.10
   7-methyl-trans-oct-2-enoyl-ACP + H+ + NADPH → 7-methyl-octanoyl-ACP + NADP+  (cytosol)
   MetaNetX MNXR27665

15. 7-methyl-octanoyl-ACPmalonyl-[acyl-carrier-protein] C-acyltransferase (decarboxylating), EC 2.3.1.41
   7-methyl-octanoyl-ACP + H+ + Malonyl-[acyl-carrier protein] → 9-methyl-3-oxo-decanoyl-ACP + acyl carrier protein + CO2  (cytosol)
   Genes: CN59_RS05080 and CN59_RS05105
   MetaNetX MNXR47563

16. 9-methyl-3-oxo-decanoyl-ACPNADP+ oxidoreductase, EC 1.1.1.100
   9-methyl-3-oxo-decanoyl-ACP + H+ + NADPH ⇌ 9-methyl-3-hydroxy-decanoyl-ACP + NADP+  (cytosol)
   Genes: CN59_RS05100
   MetaNetX MNXR27667

17. 9-methyl-3-hydroxy-decanoyl-ACP hydro-lyase, EC 4.2.1.59
   9-methyl-3-hydroxy-decanoyl-ACP → 9-methyl-trans-dec-2-enoyl-ACP + H2O  (cytosol)
   MetaNetX MNXR27668

18. 9-methyl-trans-dec-2-enoyl-ACPNAD+ oxidoreductase (A-specific), EC 1.3.1.9
   9-methyl-trans-dec-2-enoyl-ACP + H+ + NADH → 9-methyl-decanoyl-ACP + NAD+  (cytosol)
   MetaNetX MNXR27715

19. 9-methyl-decanoyl-ACPmalonyl-[acyl-carrier-protein] C-acyltransferase (decarboxylating), EC 2.3.1.41
   9-methyl-decanoyl-ACP + H+ + Malonyl-[acyl-carrier protein] → 11-methyl-3-oxo-dodecanoyl-ACP + acyl carrier protein + CO2  (cytosol)
   Genes: CN59_RS05105 and CN59_RS05080
   MetaNetX MNXR47564

20. 11-methyl-3-oxo-dodecanoyl-ACPNADP+ oxidoreductase, EC 1.1.1.100
   11-methyl-3-oxo-dodecanoyl-ACP + H+ + NADPH ⇌ 11-methyl-3-hydroxy-dodecanoyl-ACP + NADP+  (cytosol)
   Genes: CN59_RS05100
   MetaNetX MNXR27671

21. 11-methyl-3-hydroxy-dodecanoyl-ACP hydro-lyase, EC 4.2.1.59
   11-methyl-3-hydroxy-dodecanoyl-ACP → 11-methyl-trans-dodec-2-enoyl-ACP + H2O  (cytosol)
   MetaNetX MNXR27672

22. 11-methyl-trans-dodec-2-enoyl-ACPNAD+ oxidoreductase (A-specific), EC 1.3.1.9
   11-methyl-trans-dodec-2-enoyl-ACP + H+ + NADH → 11-methyl-dodecanoyl-ACP + NAD+  (cytosol)
   MetaNetX MNXR27716

23. 11-methyl-dodecanoyl-ACPmalonyl-[acyl-carrier-protein] C-acyltransferase (decarboxylating), EC 2.3.1.41
   11-methyl-dodecanoyl-ACP + H+ + Malonyl-[acyl-carrier protein] → 13-methyl-3-oxo-tetra-decanoyl-ACP + acyl carrier protein + CO2  (cytosol)
   Genes: CN59_RS05080 and CN59_RS05105
   MetaNetX MNXR47565

24. 13-methyl-3-oxo-tetra-decanoyl-ACPNADP+ oxidoreductase, EC 1.1.1.100
   13-methyl-3-oxo-tetra-decanoyl-ACP + H+ + NADPH ⇌ 13-methyl-3-hydroxy-tetra-decanoyl-ACP + NADP+  (cytosol)
   Genes: CN59_RS05100
   MetaNetX MNXR27675

25. 13-methyl-3-hydroxy-tetra-decanoyl-ACP hydro-lyase, EC 4.2.1.59
   13-methyl-3-hydroxy-tetra-decanoyl-ACP → 13-methyl-trans-tetra-dec-2-enoyl-ACP + H2O  (cytosol)
   MetaNetX MNXR27676

26. 13-methyl-trans-tetra-dec-2-enoyl-ACPNAD+ oxidoreductase (A-specific), EC 1.3.1.9
   13-methyl-trans-tetra-dec-2-enoyl-ACP + H+ + NADH → 13-methyl-tetra-decanoyl-ACP + NAD+  (cytosol)
   MetaNetX MNXR27717

27. 13-methyl-tetra-decanoyl-ACPmalonyl-[acyl-carrier-protein] C-acyltransferase (decarboxylating), EC 2.3.1.41
   13-methyl-tetra-decanoyl-ACP + H+ + Malonyl-[acyl-carrier protein] → 15-methyl-3-oxo-hexa-decanoyl-ACP + acyl carrier protein + CO2  (cytosol)
   Genes: CN59_RS05105 and CN59_RS05080
   MetaNetX MNXR47566

28. 15-methyl-3-oxo-hexa-decanoyl-ACPNADP+ oxidoreductase, EC 1.1.1.100
   15-methyl-3-oxo-hexa-decanoyl-ACP + H+ + NADPH ⇌ 15-methyl-3-hydroxy-hexa-decanoyl-ACP + NADP+  (cytosol)
   Genes: CN59_RS05100
   MetaNetX MNXR27679

29. 15-methyl-3-hydroxy-hexa-decanoyl-ACP hydro-lyase, EC 4.2.1.59
   15-methyl-3-hydroxy-hexa-decanoyl-ACP → 15-methyl-trans-hexa-dec-2-enoyl-ACP + H2O  (cytosol)
   MetaNetX MNXR27680

30. 15mtpalm2eACP[c][e]:nad[c]P+ oxidoreductase (A-specific), EC 1.3.1.10
   15-methyl-trans-hexa-dec-2-enoyl-ACP + H+ + NADPH → 15-methyl-hexa-decanoyl-ACP + NADP+  (cytosol)
   MetaNetX MNXR27681

31. 4-methyl-3-oxo-hexanoyl-ACPmalonyl-[acyl-carrier-protein] C-acyltransferase (decarboxylating), EC 2.3.1.41
   2-methylbutanoyl-ACP,2-methylbutyryl-ACP + H+ + Malonyl-[acyl-carrier protein] → 4-methyl-3-oxo-hexanoyl-ACP + acyl carrier protein + CO2  (cytosol)
   Genes: CN59_RS05105 and CN59_RS05080
   MetaNetX MNXR47554

32. 4-methyl-3-oxo-hexanoyl-ACPNADP+ oxidoreductase, EC 1.1.1.100
   4-methyl-3-oxo-hexanoyl-ACP + H+ + NADPH ⇌ 4-methyl-3-hydroxy-hexanoyl-ACP + NADP+  (cytosol)
   Genes: CN59_RS05100
   MetaNetX MNXR27634

33. 4-methyl-3-hydroxy-hexanoyl-ACP hydro-lyase, EC 4.2.1.59
   4-methyl-3-hydroxy-hexanoyl-ACP → 4-methyl-trans-hex-2-enoyl-ACP + H2O  (cytosol)
   MetaNetX MNXR27635

34. 4mthex2eACP[c][e]:nad[c]P+ oxidoreductase (A-specific), EC 1.3.1.10
   4-methyl-trans-hex-2-enoyl-ACP + H+ + NADPH → 4-methyl-hexanoyl-ACP + NADP+  (cytosol)
   MetaNetX MNXR27636

35. 4-methyl-hexanoyl-ACPmalonyl-[acyl-carrier-protein] C-acyltransferase (decarboxylating), EC 2.3.1.41
   4-methyl-hexanoyl-ACP + H+ + Malonyl-[acyl-carrier protein] → 6-methyl-3-oxo-octanoyl-ACP + acyl carrier protein + CO2  (cytosol)
   Genes: CN59_RS05105 and CN59_RS05080
   MetaNetX MNXR47555

36. 6-methyl-3-oxo-octanoyl-ACPNADP+ oxidoreductase, EC 1.1.1.100
   6-methyl-3-oxo-octanoyl-ACP + H+ + NADPH ⇌ 6-methyl-3-hydroxy-octanoyl-ACP + NADP+  (cytosol)
   Genes: CN59_RS05100
   MetaNetX MNXR27638

37. 6-methyl-3-hydroxy-octanoyl-ACP hydro-lyase, EC 4.2.1.59
   6-methyl-3-hydroxy-octanoyl-ACP → 6-methyl-trans-oct-2-enoyl-ACP + H2O  (cytosol)
   MetaNetX MNXR27639

38. 6-methyl-trans-oct-2-enoyl-ACPNAD+ oxidoreductase (A-specific), EC 1.3.1.9
   6-methyl-trans-oct-2-enoyl-ACP + H+ + NADH → 6-methyl-octanoyl-ACP + NAD+  (cytosol)
   MetaNetX MNXR27708

39. 6-methyl-octanoyl-ACPmalonyl-[acyl-carrier-protein] C-acyltransferase (decarboxylating), EC 2.3.1.41
   6-methyl-octanoyl-ACP + H+ + Malonyl-[acyl-carrier protein] → 8-methyl-3-oxo-decanoyl-ACP + acyl carrier protein + CO2  (cytosol)
   Genes: CN59_RS05080 and CN59_RS05105
   MetaNetX MNXR47556

40. 8-methyl-3-oxo-decanoyl-ACPNADP+ oxidoreductase, EC 1.1.1.100
   8-methyl-3-oxo-decanoyl-ACP + H+ + NADPH ⇌ 8-methyl-3-hydroxy-decanoyl-ACP + NADP+  (cytosol)
   Genes: CN59_RS05100
   MetaNetX MNXR27642

41. 8-methyl-3-hydroxy-decanoyl-ACP hydro-lyase, EC 4.2.1.59
   8-methyl-3-hydroxy-decanoyl-ACP → 8-methyl-trans-dec-2-enoyl-ACP + H2O  (cytosol)
   MetaNetX MNXR27643

42. 8-methyl-trans-dec-2-enoyl-ACPNAD+ oxidoreductase (A-specific), EC 1.3.1.9
   8-methyl-trans-dec-2-enoyl-ACP + H+ + NADH → 8-methyl-decanoyl-ACP + NAD+  (cytosol)
   MetaNetX MNXR27709

43. 8-methyl-decanoyl-ACPmalonyl-[acyl-carrier-protein] C-acyltransferase (decarboxylating), EC 2.3.1.41
   8-methyl-decanoyl-ACP + H+ + Malonyl-[acyl-carrier protein] → 10-methyl-3-oxo-dodecanoyl-ACP + acyl carrier protein + CO2  (cytosol)
   Genes: CN59_RS05080 and CN59_RS05105
   MetaNetX MNXR47557

44. 10-methyl-3-oxo-dodecanoyl-ACPNADP+ oxidoreductase, EC 1.1.1.100
   10-methyl-3-oxo-dodecanoyl-ACP + H+ + NADPH ⇌ 10-methyl-3-hydroxy-dodecanoyl-ACP + NADP+  (cytosol)
   Genes: CN59_RS05100
   MetaNetX MNXR27646

45. 10-methyl-3-hydroxy-dodecanoyl-ACP hydro-lyase, EC 4.2.1.59
   10-methyl-3-hydroxy-dodecanoyl-ACP → 10-methyl-trans-dodec-2-enoyl-ACP + H2O  (cytosol)
   MetaNetX MNXR27647

46. 10mtddec2eACP[c][e]:nad[c]P+ oxidoreductase (A-specific), EC 1.3.1.10
   10-methyl-trans-dodec-2-enoyl-ACP + H+ + NADPH → 10-methyl-dodecanoyl-ACP + NADP+  (cytosol)
   MetaNetX MNXR27648

47. 10-methyl-dodecanoyl-ACPmalonyl-[acyl-carrier-protein] C-acyltransferase (decarboxylating), EC 2.3.1.41
   10-methyl-dodecanoyl-ACP + H+ + Malonyl-[acyl-carrier protein] → 12-methyl-3-oxo-tetra-decanoyl-ACP + acyl carrier protein + CO2  (cytosol)
   Genes: CN59_RS05105 and CN59_RS05080
   MetaNetX MNXR47558

48. 12-methyl-3-oxo-tetra-decanoyl-ACPNADP+ oxidoreductase, EC 1.1.1.100
   12-methyl-3-oxo-tetra-decanoyl-ACP + H+ + NADPH ⇌ 12-methyl-3-hydroxy-tetra-decanoyl-ACP + NADP+  (cytosol)
   Genes: CN59_RS05100
   MetaNetX MNXR27650

49. 12-methyl-3-hydroxy-tetra-decanoyl-ACP hydro-lyase, EC 4.2.1.59
   12-methyl-3-hydroxy-tetra-decanoyl-ACP → 12-methyl-trans-tetra-dec-2-enoyl-ACP + H2O  (cytosol)
   MetaNetX MNXR27651

50. 12-methyl-trans-tetra-dec-2-enoyl-ACPNAD+ oxidoreductase (A-specific), EC 1.3.1.9
   12-methyl-trans-tetra-dec-2-enoyl-ACP + H+ + NADH → 12-methyl-tetra-decanoyl-ACP + NAD+  (cytosol)
   MetaNetX MNXR27711

51. 12-methyl-tetra-decanoyl-ACPmalonyl-[acyl-carrier-protein] C-acyltransferase (decarboxylating), EC 2.3.1.41
   12-methyl-tetra-decanoyl-ACP + H+ + Malonyl-[acyl-carrier protein] → 14-methyl-3-oxo-hexa-decanoyl-ACP + acyl carrier protein + CO2  (cytosol)
   Genes: CN59_RS05105 and CN59_RS05080
   MetaNetX MNXR47559

52. 14-methyl-3-oxo-hexa-decanoyl-ACPNADP+ oxidoreductase, EC 1.1.1.100
   14-methyl-3-oxo-hexa-decanoyl-ACP + H+ + NADPH ⇌ 14-methyl-3-hydroxy-hexa-decanoyl-ACP + NADP+  (cytosol)
   Genes: CN59_RS05100
   MetaNetX MNXR27654

53. 14-methyl-3-hydroxy-hexa-decanoyl-ACP hydro-lyase, EC 4.2.1.59
   14-methyl-3-hydroxy-hexa-decanoyl-ACP → 14-methyl-trans-hexa-dec-2-enoyl-ACP + H2O  (cytosol)
   MetaNetX MNXR27655

54. 14mtpalm2eACP[c][e]:nad[c]P+ oxidoreductase (A-specific), EC 1.3.1.10
   14-methyl-trans-hexa-dec-2-enoyl-ACP + H+ + NADPH → 14-methyl-hexa-decanoyl-ACP + NADP+  (cytosol)
   MetaNetX MNXR27656

55. 4-methyl-pentanoyl-ACPmalonyl-[acyl-carrier-protein] C-acyltransferase (decarboxylating), EC 2.3.1.41
   4-methyl-pentanoyl-ACP + H+ + Malonyl-[acyl-carrier protein] → 6-methyl-3-oxo-heptanoyl-ACP + acyl carrier protein + CO2  (cytosol)
   Genes: CN59_RS05080 and CN59_RS05105
   MetaNetX MNXR47569

56. 6-methyl-3-oxo-heptanoyl-ACPNADP+ oxidoreductase, EC 1.1.1.100
   6-methyl-3-oxo-heptanoyl-ACP + H+ + NADPH ⇌ 6-methyl-3-hydroxy-heptanoyl-ACP + NADP+  (cytosol)
   Genes: CN59_RS05100
   MetaNetX MNXR27688

57. 6-methyl-heptanoyl-ACPmalonyl-[acyl-carrier-protein] C-acyltransferase (decarboxylating), EC 2.3.1.41
   6-methyl-heptanoyl-ACP + H+ + Malonyl-[acyl-carrier protein] → 8-methyl-3-oxo-nonanoyl-ACP + acyl carrier protein + CO2  (cytosol)
   Genes: CN59_RS05080 and CN59_RS05105
   MetaNetX MNXR47570

58. 8-methyl-3-oxo-nonanoyl-ACPNADP+ oxidoreductase, EC 1.1.1.100
   8-methyl-3-oxo-nonanoyl-ACP + H+ + NADPH ⇌ 8-methyl-3-hydroxy-nonanoyl-ACP + NADP+  (cytosol)
   Genes: CN59_RS05100
   MetaNetX MNXR27692

59. 8-methyl-nonanoyl-ACPmalonyl-[acyl-carrier-protein] C-acyltransferase (decarboxylating), EC 2.3.1.41
   8-methyl-nonanoyl-ACP + H+ + Malonyl-[acyl-carrier protein] → 10-methyl-3-oxo-undecanoyl-ACP + acyl carrier protein + CO2  (cytosol)
   Genes: CN59_RS05105 and CN59_RS05080
   MetaNetX MNXR47571

60. 10-methyl-3-oxo-undecanoyl-ACPNADP+ oxidoreductase, EC 1.1.1.100
   10-methyl-3-oxo-undecanoyl-ACP + H+ + NADPH ⇌ 10-methyl-3-hydroxy-undecanoyl-ACP + NADP+  (cytosol)
   Genes: CN59_RS05100
   MetaNetX MNXR27696

61. beta-ketoacyl-ACP synthase, EC 2.3.1.41
   Acetyl-ACP + H+ + Malonyl-[acyl-carrier protein] → acyl carrier protein + Acetoacetyl-ACP + CO2  (cytosol)
   Genes: CN59_RS05080 and CN59_RS05105
   MetaNetX MNXR83172

62. 3-oxoacyl-[acyl-carrier-protein] reductase (n-C4:0), EC 1.1.1.100
   Acetoacetyl-ACP + H+ + NADPH ⇌ (3R)-3-Hydroxyacyl-[acyl-carrier protein] + NADP+  (cytosol)
   Genes: CN59_RS05100
   MetaNetX MNXR74285

63. 3-hydroxyacyl-[acyl-carrier-protein] dehydratase (n-C4:0), EC 4.2.1.59
   (3R)-3-Hydroxyacyl-[acyl-carrier protein] → But-2-enoyl-[acyl-carrier protein] + H2O  (cytosol)
   MetaNetX MNXR71008

64. enoyl-[acyl-carrier-protein] reductase (NADH) (n-C4:0), EC 1.3.1.9
   But-2-enoyl-[acyl-carrier protein] + H+ + NADH → Butyryl-ACP (n-C4:0ACP) + NAD+  (cytosol)

65. 3-oxoacyl-[acyl-carrier-protein] synthase (n-C6:0), EC 2.3.1.41
   Butyryl-ACP (n-C4:0ACP) + H+ + Malonyl-[acyl-carrier protein] → 3-Oxohexanoyl-[acyl-carrier protein] + acyl carrier protein + CO2  (cytosol)
   Genes: CN59_RS05105 and CN59_RS05080
   MetaNetX MNXR81385

66. 3-oxoacyl-[acyl-carrier-protein] reductase (n-C6:0), EC 1.1.1.100
   3-Oxohexanoyl-[acyl-carrier protein] + H+ + NADPH ⇌ (R)-3-Hydroxyhexanoyl-[acyl-carrier protein] + NADP+  (cytosol)
   Genes: CN59_RS05100
   MetaNetX MNXR68190

67. 3-hydroxyacyl-[acyl-carrier-protein] dehydratase (n-C6:0), EC 4.2.1.59
   (R)-3-Hydroxyhexanoyl-[acyl-carrier protein] → H2O + trans-Hex-2-enoyl-[acyl-carrier protein]  (cytosol)
   MetaNetX MNXR68177

68. enoyl-[acyl-carrier-protein] reductase (NADH) (n-C6:0), EC 1.3.1.9
   H+ + NADH + trans-Hex-2-enoyl-[acyl-carrier protein] → Hexanoyl-ACP (n-C6:0ACP) + NAD+  (cytosol)
   MetaNetX MNXR68780

69. 3-oxoacyl-[acyl-carrier-protein] synthase (n-C8:0), EC 2.3.1.41
   H+ + Hexanoyl-ACP (n-C6:0ACP) + Malonyl-[acyl-carrier protein] → 3-Oxooctanoyl-[acyl-carrier protein] + acyl carrier protein + CO2  (cytosol)
   Genes: CN59_RS05105 and CN59_RS05080
   MetaNetX MNXR81386

70. 3-oxoacyl-[acyl-carrier-protein] reductase (n-C8:0), EC 1.1.1.100
   3-Oxooctanoyl-[acyl-carrier protein] + H+ + NADPH ⇌ (R)-3-Hydroxyoctanoyl-[acyl-carrier protein] + NADP+  (cytosol)
   Genes: CN59_RS05100
   MetaNetX MNXR68191

71. 3-hydroxyacyl-[acyl-carrier-protein] dehydratase (n-C8:0), EC 4.2.1.59
   (R)-3-Hydroxyoctanoyl-[acyl-carrier protein] → H2O + trans-Oct-2-enoyl-[acyl-carrier protein]  (cytosol)
   MetaNetX MNXR68178

72. enoyl-[acyl-carrier-protein] reductase (NADH) (n-C8:0), EC 1.3.1.9
   H+ + NADH + trans-Oct-2-enoyl-[acyl-carrier protein] → NAD+ + Octanoyl-ACP (n-C8:0ACP)  (cytosol)
   MetaNetX MNXR68782

73. 3-oxoacyl-[acyl-carrier-protein] synthase (n-C10:0), EC 2.3.1.41
   H+ + Malonyl-[acyl-carrier protein] + Octanoyl-ACP (n-C8:0ACP) → 3-Oxodecanoyl-[acyl-carrier protein] + acyl carrier protein + CO2  (cytosol)
   Genes: CN59_RS05105 and CN59_RS05080
   MetaNetX MNXR81380

74. 3-oxoacyl-[acyl-carrier-protein] reductase (n-C10:0), EC 1.1.1.100
   3-Oxodecanoyl-[acyl-carrier protein] + H+ + NADPH ⇌ (R)-3-Hydroxydecanoyl-[acyl-carrier protein] + NADP+  (cytosol)
   Genes: CN59_RS05100
   MetaNetX MNXR68183

75. 3-hydroxyacyl-[acyl-carrier-protein] dehydratase (n-C10:0), EC 4.2.1.59
   (R)-3-Hydroxydecanoyl-[acyl-carrier protein] → H2O + trans-Dec-2-enoyl-[acyl-carrier protein]  (cytosol)
   MetaNetX MNXR68167

76. enoyl-[acyl-carrier-protein] reductase (NADH) (n-C10:0), EC 1.3.1.9
   H+ + NADH + trans-Dec-2-enoyl-[acyl-carrier protein] → Decanoyl-ACP (n-C10:0ACP) + NAD+  (cytosol)
   MetaNetX MNXR68768

77. 3-oxoacyl-[acyl-carrier-protein] synthase (n-C12:0), EC 2.3.1.41
   Decanoyl-ACP (n-C10:0ACP) + H+ + Malonyl-[acyl-carrier protein] → 3-Oxododecanoyl-[acyl-carrier protein] + acyl carrier protein + CO2  (cytosol)
   Genes: CN59_RS05080 and CN59_RS05105
   MetaNetX MNXR81381

78. 3-oxoacyl-[acyl-carrier-protein] reductase (n-C12:0), EC 1.1.1.100
   3-Oxododecanoyl-[acyl-carrier protein] + H+ + NADPH ⇌ (R)-3-Hydroxydodecanoyl-[acyl-carrier protein] + NADP+  (cytosol)
   Genes: CN59_RS05100
   MetaNetX MNXR68184

79. 3-hydroxyacyl-[acyl-carrier-protein] dehydratase (n-C12:0), EC 4.2.1.59
   (R)-3-Hydroxydodecanoyl-[acyl-carrier protein] → H2O + trans-Dodec-2-enoyl-[acyl-carrier protein]  (cytosol)
   MetaNetX MNXR68168

80. enoyl-[acyl-carrier-protein] reductase (NADH) (n-C12:0), EC 1.3.1.9
   H+ + NADH + trans-Dodec-2-enoyl-[acyl-carrier protein] → Dodecanoyl-ACP (n-C12:0ACP) + NAD+  (cytosol)
   MetaNetX MNXR68770

81. 3-oxoacyl-[acyl-carrier-protein] synthase (n-C14:0), EC 2.3.1.41
   Dodecanoyl-ACP (n-C12:0ACP) + H+ + Malonyl-[acyl-carrier protein] → 3-Oxotetradecanoyl-[acyl-carrier protein] + acyl carrier protein + CO2  (cytosol)
   Genes: CN59_RS05080 and CN59_RS05105
   MetaNetX MNXR81382

82. 3-oxoacyl-[acyl-carrier-protein] reductase (n-C14:0), EC 1.1.1.100
   3-Oxotetradecanoyl-[acyl-carrier protein] + H+ + NADPH ⇌ (R)-3-Hydroxytetradecanoyl-[acyl-carrier protein] + NADP+  (cytosol)
   Genes: CN59_RS05100
   MetaNetX MNXR68185

83. 3-hydroxyacyl-[acyl-carrier-protein] dehydratase (n-C14:0), EC 4.2.1.59
   (R)-3-Hydroxytetradecanoyl-[acyl-carrier protein] → H2O + trans-Tetradec-2-enoyl-[acyl-carrier protein]  (cytosol)
   MetaNetX MNXR68170

84. enoyl-[acyl-carrier-protein] reductase (NADH) (n-C14:0), EC 1.3.1.9
   H+ + NADH + trans-Tetradec-2-enoyl-[acyl-carrier protein] → Myristoyl-ACP (n-C14:0ACP) + NAD+  (cytosol)
   MetaNetX MNXR68773

85. 3-oxoacyl-[acyl-carrier-protein] synthase (n-C16:0), EC 2.3.1.41
   H+ + Malonyl-[acyl-carrier protein] + Myristoyl-ACP (n-C14:0ACP) → 3-Oxohexadecanoyl-[acyl-carrier protein] + acyl carrier protein + CO2  (cytosol)
   Genes: CN59_RS05105 and CN59_RS05080
   MetaNetX MNXR81383

86. 3-oxoacyl-[acyl-carrier-protein] reductase (n-C16:0), EC 1.1.1.100
   3-Oxohexadecanoyl-[acyl-carrier protein] + H+ + NADPH ⇌ R-3-hydroxypalmitoyl-[acyl-carrier protein] + NADP+  (cytosol)
   Genes: CN59_RS05100
   MetaNetX MNXR68186

87. 3-hydroxyacyl-[acyl-carrier-protein] dehydratase (n-C16:0), EC 4.2.1.59
   R-3-hydroxypalmitoyl-[acyl-carrier protein] → H2O + trans-Hexadec-2-enoyl-[acyl-carrier protein]  (cytosol)
   MetaNetX MNXR68172

88. enoyl-[acyl-carrier-protein] reductase (NADH) (n-C16:0), EC 1.3.1.9
   H+ + NADH + trans-Hexadec-2-enoyl-[acyl-carrier protein] → NAD+ + Palmitoyl-ACP (n-C16:0ACP)  (cytosol)
   MetaNetX MNXR74372

89. 3-oxoacyl-[acyl-carrier-protein] synthase (n-C18:0), EC 2.3.1.41
   H+ + Malonyl-[acyl-carrier protein] + Palmitoyl-ACP (n-C16:0ACP) → 3-Oxooctadecanoyl-[acyl-carrier protein] + acyl carrier protein + CO2  (cytosol)
   Genes: CN59_RS05080 and CN59_RS05105
   MetaNetX MNXR79893

90. 3-oxoacyl-[acyl-carrier-protein] reductase (n-C18:0), EC 1.1.1.100
   3-Oxooctadecanoyl-[acyl-carrier protein] + H+ + NADPH ⇌ (R)-3-Hydroxyoctadecanoyl-[acyl-carrier protein] + NADP+  (cytosol)
   Genes: CN59_RS05100
   MetaNetX MNXR27735

91. 3-hydroxyacyl-[acyl-carrier-protein] dehydratase (n-C18:0), EC 4.2.1.59
   (R)-3-Hydroxyoctadecanoyl-[acyl-carrier protein] → H2O + trans-octadec-2-enoyl-[acyl-carrier protein]  (cytosol)
   MetaNetX MNXR27736

92. enoyl-[acyl-carrier-protein] reductase (NADH) (n-C18:0), EC 1.3.1.9
   H+ + NADH + trans-octadec-2-enoyl-[acyl-carrier protein] → NAD+ + Octadecanoyl-ACP (n-C18:0ACP)  (cytosol)
   MetaNetX MNXR27738

Genes: CN59_RS05100, CN59_RS05105, CN59_RS05080